A KEGG organism pathway
Organism: Gordonia amicalis (Prokaryotes > Bacteria > Actinomycetota > Gordonia) (part 9 of 9)
The steps and any description are KEGG's general ones. This genome's genes are matched to them by orthology.

[Further reactions]
D-Ribose <=> D-Ribose 5-phosphate. ATP + D-Ribose <=> ADP + D-Ribose 5-phosphate (R01051, EC 2.7.1.15). Catalysed by ribokinase: IHQ52_00690.
Butanal <=> Butanoyl-CoA. Butanal + CoA + NAD+ <=> Butanoyl-CoA + NADH + H+ (R01172, EC 1.2.1.10). Catalysed by acetaldehyde dehydrogenase / alcohol dehydrogenase: adhE; acetaldehyde dehydrogenase: IHQ52_06765.
O-Acetyl-L-homoserine <=> L-Homocysteine. O-Acetyl-L-homoserine + Hydrogen sulfide <=> L-Homocysteine + Acetate (R01287, EC 2.5.1.49). Catalysed by O-acetylhomoserine (thiol)-lyase: IHQ52_11455.
5-Methylcytosine <=> Thymine. 5-Methylcytosine + H2O <=> Thymine + Ammonia (R01411, EC 3.5.4.1). Catalysed by cytosine/creatinine deaminase: IHQ52_01190; cytosine/creatinine deaminase: IHQ52_20340.
Cob(I)alamin <=> Cobamide coenzyme. ATP + Cob(I)alamin <=> Triphosphate + Cobamide coenzyme (R01492, EC 2.5.1.17). Catalysed by cob(I)alamin adenosyltransferase: IHQ52_12320; cob(I)alamin adenosyltransferase: cobO.
Deoxycytidine <=> dCMP. dCMP + H2O <=> Deoxycytidine + Orthophosphate (R01664, EC 3.1.3.5). Catalysed by 5'/3'-nucleotidase: IHQ52_00715.
Pyridoxal <=> Pyridoxamine. Pyridoxamine + H2O + Oxygen <=> Pyridoxal + Ammonia + Hydrogen peroxide (R01710, EC 1.4.3.5). Catalysed by pyridoxamine 5'-phosphate oxidase: IHQ52_01220, pdxH.
Pyridoxal <=> Pyridoxine. Pyridoxine + Oxygen <=> Pyridoxal + Hydrogen peroxide (R01711, EC 1.4.3.5). Catalysed by pyridoxamine 5'-phosphate oxidase: IHQ52_01220, pdxH.
(R)-S-Lactoylglutathione <=> (R)-Lactate. (R)-S-Lactoylglutathione + H2O <=> Glutathione + (R)-Lactate (R01736, EC 3.1.2.6). Catalysed by hydroxyacylglutathione hydrolase: IHQ52_16290.
O-Acetyl-L-homoserine <=> L-Homoserine. Acetyl-CoA + L-Homoserine <=> CoA + O-Acetyl-L-homoserine (R01776, EC 2.3.1.31). Catalysed by homoserine O-acetyltransferase/O-succinyltransferase: IHQ52_11450.
O-Acetyl-L-homoserine <=> L-Homocysteine. O-Acetyl-L-homoserine + Thiosulfate + Thioredoxin + H+ <=> L-Homocysteine + Sulfite + Thioredoxin disulfide + Acetate (R02026). Catalysed by cystathionine gamma-synthase: IHQ52_10860; O-acetylhomoserine (thiol)-lyase: IHQ52_11455.
Imidazole-4-acetaldehyde <=> Imidazole-4-acetate. Imidazole-4-acetaldehyde + NAD+ + H2O <=> Imidazole-4-acetate + NADH + H+ (R04065, EC 1.2.1.3). Catalysed by aldehyde dehydrogenase (NAD+): IHQ52_00385, IHQ52_00735, IHQ52_07100, IHQ52_07810, IHQ52_10780, IHQ52_14935, IHQ52_22340.
N-Methylhistamine <=> Methylimidazole acetaldehyde. N-Methylhistamine + H2O + Oxygen <=> Methylimidazole acetaldehyde + Ammonia + Hydrogen peroxide (R04674, EC 1.4.3.4). Catalysed by monoamine oxidase: IHQ52_12630.
Nicotinamide-beta-riboside <=> Nicotinamide. Nicotinamide-beta-riboside + Orthophosphate <=> Nicotinamide + alpha-D-Ribose 1-phosphate (R02294, EC 2.4.2.1). Catalysed by purine-nucleoside phosphorylase: IHQ52_11640.
Nicotinamide-beta-riboside <=> Nicotinamide D-ribonucleotide. Nicotinamide D-ribonucleotide + H2O <=> Nicotinamide-beta-riboside + Orthophosphate (R02323, EC 3.1.3.5). Catalysed by 5'/3'-nucleotidase: IHQ52_00715.
Nicotinamide D-ribonucleotide <=> NAD+. NAD+ + H2O <=> AMP + Nicotinamide D-ribonucleotide (R00103, EC 3.6.1.22, 3.6.1.9). Catalysed by NAD+ diphosphatase: nudC; nucleoside triphosphate diphosphatase: IHQ52_10575.
Nicotinamide D-ribonucleotide <=> NAD+. ATP + Nicotinamide D-ribonucleotide <=> Diphosphate + NAD+ (R00137, EC 2.7.7.18). Catalysed by nicotinate-nucleotide adenylyltransferase: nadD.
Nicotinamide D-ribonucleotide <=> Nicotinate D-ribonucleotide. Nicotinamide D-ribonucleotide + H2O <=> Nicotinate D-ribonucleotide + Ammonia (R02322, EC 3.5.1.42). Catalysed by nicotinamide-nucleotide amidase: IHQ52_15580.
Deoxycytidine <=> Deoxyuridine. Deoxycytidine + H2O <=> Deoxyuridine + Ammonia (R02485, EC 3.5.4.5). Catalysed by cytidine deaminase: IHQ52_11600.
Deoxyuridine <=> dUMP. dUMP + H2O <=> Deoxyuridine + Orthophosphate (R02102, EC 3.1.3.5). Catalysed by 5'/3'-nucleotidase: IHQ52_00715.
Deoxyuridine <=> Uracil. Deoxyuridine + Orthophosphate <=> Uracil + 2-Deoxy-D-ribose 1-phosphate (R02484, EC 2.4.2.4, 2.4.2.1). Catalysed by thymidine phosphorylase: IHQ52_11605; purine-nucleoside phosphorylase: IHQ52_11640.
beta-D-Fructose 6-phosphate <=> alpha-D-Glucose 6-phosphate. alpha-D-Glucose 6-phosphate <=> beta-D-Fructose 6-phosphate (R02740, EC 5.3.1.9). Catalysed by glucose-6-phosphate isomerase: pgi.
2-Deoxy-D-ribose 5-phosphate <=> D-Glyceraldehyde 3-phosphate. 2-Deoxy-D-ribose 5-phosphate <=> D-Glyceraldehyde 3-phosphate + Acetaldehyde (R01066, EC 4.1.2.4). Catalysed by deoxyribose-phosphate aldolase: deoC (IHQ52_06275).
2-Deoxy-D-ribose 5-phosphate <=> Deoxyribose. 2-Deoxy-D-ribose 5-phosphate + ADP <=> Deoxyribose + ATP (R02750, EC 2.7.1.15). Catalysed by ribokinase: IHQ52_00690.
3-Oxoacyl-[acyl-carrier protein] <=> (3R)-3-Hydroxyacyl-[acyl-carrier protein]. (3R)-3-Hydroxyacyl-[acyl-carrier protein] + NADP+ <=> 3-Oxoacyl-[acyl-carrier protein] + NADPH + H+ (R02767, EC 1.1.1.100). Catalysed by 3-oxoacyl-[acyl-carrier protein] reductase: IHQ52_01560, fabG, IHQ52_10475, IHQ52_11205, IHQ52_17800, IHQ52_22300, IHQ52_23030.
UDP-N-acetylmuramoyl-L-alanine <=> UDP-N-acetylmuramoyl-L-alanyl-D-glutamate. ATP + UDP-N-acetylmuramoyl-L-alanine + D-Glutamate <=> ADP + Orthophosphate + UDP-N-acetylmuramoyl-L-alanyl-D-glutamate (R02783, EC 6.3.2.9). Catalysed by UDP-N-acetylmuramoylalanine--D-glutamate ligase: murD (IHQ52_18380).
UDP-N-acetylmuramoyl-L-alanyl-gamma-D-glutamyl-L-lysine <=> UDPMurNAc(oyl-L-Ala-D-gamma-Glu-L-Lys-D-Ala-D-Ala). ATP + UDP-N-acetylmuramoyl-L-alanyl-gamma-D-glutamyl-L-lysine + D-Alanyl-D-alanine <=> ADP + Orthophosphate + UDPMurNAc(oyl-L-Ala-D-gamma-Glu-L-Lys-D-Ala-D-Ala) (R04573, EC 6.3.2.10). Catalysed by UDP-N-acetylmuramoyl-tripeptide--D-alanyl-D-alanine ligase: IHQ52_02725.
UDPMurNAc(oyl-L-Ala-D-gamma-Glu-L-Lys-D-Ala-D-Ala) <=> MurAc(oyl-L-Ala-D-gamma-Glu-L-Lys-D-Ala-D-Ala)-diphospho-undecaprenol. UDPMurNAc(oyl-L-Ala-D-gamma-Glu-L-Lys-D-Ala-D-Ala) + di-trans,poly-cis-Undecaprenyl phosphate <=> UMP + MurAc(oyl-L-Ala-D-gamma-Glu-L-Lys-D-Ala-D-Ala)-diphospho-undecaprenol (R05629, EC 2.7.8.13). Catalysed by phospho-N-acetylmuramoyl-pentapeptide-transferase: mraY.
MurAc(oyl-L-Ala-D-gamma-Glu-L-Lys-D-Ala-D-Ala)-diphospho-undecaprenol <=> Undecaprenyl-diphospho-N-acetylmuramoyl-(N-acetylglucosamine)-L-alanyl-gamma-D-glutamyl-L-lysyl-D-alanyl-D-alanine. MurAc(oyl-L-Ala-D-gamma-Glu-L-Lys-D-Ala-D-Ala)-diphospho-undecaprenol + UDP-N-acetyl-alpha-D-glucosamine <=> Undecaprenyl-diphospho-N-acetylmuramoyl-(N-acetylglucosamine)-L-alanyl-gamma-D-glutamyl-L-lysyl-D-alanyl-D-alanine + UDP (R05662, EC 2.4.1.227). Catalysed by UDP-N-acetylglucosamine--N-acetylmuramyl-(pentapeptide) pyrophosphoryl-undecaprenol N-acetylglucosamine transferase: murG.
Undecaprenyl-diphospho-N-acetylmuramoyl-(N-acetylglucosamine)-L-alanyl-gamma-D-glutamyl-L-lysyl-D-alanyl-D-alanine <=> Undecaprenyl-diphospho-N-acetylmuramoyl-(N-acetylglucosamine)-L-alanyl-D-isoglutaminyl-L-lysyl-D-alanyl-D-alanine. ATP + Undecaprenyl-diphospho-N-acetylmuramoyl-(N-acetylglucosamine)-L-alanyl-gamma-D-glutamyl-L-lysyl-D-alanyl-D-alanine + Ammonia <=> ADP + Orthophosphate + Undecaprenyl-diphospho-N-acetylmuramoyl-(N-acetylglucosamine)-L-alanyl-D-isoglutaminyl-L-lysyl-D-alanyl-D-alanine (R05030, EC 6.3.5.13). Catalysed by lipid II isoglutaminyl synthase (glutamine-hydrolysing): IHQ52_02555; lipid II isoglutaminyl synthase (glutamine-hydrolysing): IHQ52_02550.
XTP <=> Xanthosine 5'-phosphate. XTP + H2O <=> Xanthosine 5'-phosphate + Diphosphate (R02720, EC 3.6.1.66). Catalysed by XTP/dITP diphosphohydrolase: rdgB.
5-Hydroxyindoleacetaldehyde <=> Serotonin. Serotonin + H2O + Oxygen <=> 5-Hydroxyindoleacetaldehyde + Ammonia + Hydrogen peroxide (R02908, EC 1.4.3.4). Catalysed by monoamine oxidase: IHQ52_12630.
Pantetheine <=> Pantetheine 4'-phosphate. ATP + Pantetheine <=> ADP + Pantetheine 4'-phosphate (R02971, EC 2.7.1.33). Catalysed by type I pantothenate kinase: coaA; type III pantothenate kinase: IHQ52_23095.
3-Mercaptolactate <=> Mercaptopyruvate. 3-Mercaptolactate + NAD+ <=> Mercaptopyruvate + NADH + H+ (R03104, EC 1.1.1.27). Catalysed by L-lactate dehydrogenase: IHQ52_08325.
UDP-N-acetylmuramoyl-L-alanine <=> UDP-N-acetylmuramate. ATP + UDP-N-acetylmuramate + L-Alanine <=> ADP + Orthophosphate + UDP-N-acetylmuramoyl-L-alanine (R03193, EC 6.3.2.8). Catalysed by UDP-N-acetylmuramate--alanine ligase: murC (IHQ52_18365).
O-Acetyl-L-homoserine <=> L-Cystathionine. O-Acetyl-L-homoserine + L-Cysteine <=> L-Cystathionine + Acetate (R03217, EC 2.5.1.48). Catalysed by cystathionine gamma-synthase: IHQ52_10860.
4-Trimethylammoniobutanal <=> 4-Trimethylammoniobutanoate. 4-Trimethylammoniobutanal + NAD+ + H2O <=> 4-Trimethylammoniobutanoate + NADH + H+ (R03283, EC 1.2.1.3). Catalysed by aldehyde dehydrogenase (NAD+): IHQ52_00385, IHQ52_00735, IHQ52_07100, IHQ52_07810, IHQ52_10780, IHQ52_14935, IHQ52_22340.
3-Hydroxyphenylacetate <=> 3,4-Dihydroxyphenylacetate. 3-Hydroxyphenylacetate + Oxygen + NADH + H+ <=> 3,4-Dihydroxyphenylacetate + NAD+ + H2O (R03299, EC 1.14.14.9). Catalysed by 4-hydroxyphenylacetate 3-monooxygenase: IHQ52_10425.
2-Carboxy-2,5-dihydro-5-oxofuran-2-acetate <=> 2-Oxo-2,3-dihydrofuran-5-acetate. 2-Carboxy-2,5-dihydro-5-oxofuran-2-acetate <=> 2-Oxo-2,3-dihydrofuran-5-acetate + CO2 (R03470, EC 4.1.1.44). Catalysed by 4-carboxymuconolactone decarboxylase: IHQ52_22355.
3'-AMP <=> Adenosine. 3'-AMP + H2O <=> Adenosine + Orthophosphate (R01562, EC 3.1.3.6). Catalysed by 5'/3'-nucleotidase: IHQ52_00715.
3'-UMP <=> Uridine. 3'-UMP + H2O <=> Uridine + Orthophosphate (R01877, EC 3.1.3.6). Catalysed by 5'/3'-nucleotidase: IHQ52_00715.
Cyanate <=> Carbamate. Cyanate + H+ + HCO3- <=> CO2 + Carbamate (R03546, EC 4.2.1.104). Catalysed by cyanate lyase: cynS (IHQ52_20310).
Carbamate <=> Carbamoyl phosphate. ATP + Carbamate <=> ADP + Carbamoyl phosphate (R01395, EC 6.3.5.5). Catalysed by carbamoyl-phosphate synthase large subunit: carB; carbamoyl-phosphate synthase small subunit: carA.
D-Allose 6-phosphate <=> D-Allulose 6-phosphate (R09030, EC 5.3.1.6). Catalysed by ribose 5-phosphate isomerase B: IHQ52_17775.
L-Selenocysteine <=> L-Alanine + Hydrogen selenide. L-Selenocysteine + Reduced acceptor <=> Hydrogen selenide + L-Alanine + Acceptor (R03599, EC 4.4.1.16). Catalysed by cysteine desulfurase / selenocysteine lyase: IHQ52_15890.
Hydrogen selenide <=> Selenophosphoric acid. ATP + Hydrogen selenide + H2O <=> AMP + Selenophosphoric acid + Orthophosphate (R03595, EC 2.7.9.3). Catalysed by selenide, water dikinase: selD (IHQ52_23530).
Selenophosphoric acid <=> L-Selenocysteinyl-tRNA(Sec). L-Seryl-tRNA(Sec) + Selenophosphoric acid <=> L-Selenocysteinyl-tRNA(Sec) + Orthophosphate (R08219, EC 2.9.1.1). Catalysed by L-seryl-tRNA(Ser) seleniumtransferase: selA (IHQ52_23545).
Aminoacetone <=> Methylglyoxal. Aminoacetone + H2O + Oxygen <=> Methylglyoxal + Ammonia + Hydrogen peroxide (R02529, EC 1.4.3.4). Catalysed by monoamine oxidase: IHQ52_12630.
Glutaminyl-tRNA <=> L-Glutamyl-tRNA(Gln). Glutaminyl-tRNA + L-Glutamate + Orthophosphate + ADP <=> L-Glutamyl-tRNA(Gln) + L-Glutamine + ATP + H2O (R03905, EC 6.3.5.7). Catalysed by aspartyl-tRNA(Asn)/glutamyl-tRNA(Gln) amidotransferase subunit A: IHQ52_03940, gatA (IHQ52_19685), IHQ52_23445; aspartyl-tRNA(Asn)/glutamyl-tRNA(Gln) amidotransferase subunit B: gatB (IHQ52_19645); aspartyl-tRNA(Asn)/glutamyl-tRNA(Gln) amidotransferase subunit C: gatC (IHQ52_19690).
3'-CMP <=> Cytidine. 3'-CMP + H2O <=> Cytidine + Orthophosphate (R02370, EC 3.1.3.6). Catalysed by 5'/3'-nucleotidase: IHQ52_00715.
3-Hydroxyisovaleryl-CoA <=> 3-Methylcrotonyl-CoA. 3-Hydroxyisovaleryl-CoA <=> 3-Methylcrotonyl-CoA + H2O (R04137, EC 4.2.1.17). Catalysed by enoyl-CoA hydratase: IHQ52_00480, IHQ52_06755, IHQ52_19820; 3-hydroxyacyl-CoA dehydrogenase / enoyl-CoA hydratase / 3-hydroxybutyryl-CoA epimerase: IHQ52_01820.
(2S,3S)-3-Hydroxy-2-methylbutanoyl-CoA <=> 2-Methylacetoacetyl-CoA. (2S,3S)-3-Hydroxy-2-methylbutanoyl-CoA + NAD+ <=> 2-Methylacetoacetyl-CoA + NADH + H+ (R04203, EC 1.1.1.35). Catalysed by 3-hydroxyacyl-CoA dehydrogenase / enoyl-CoA hydratase / 3-hydroxybutyryl-CoA epimerase: IHQ52_01820.
(2S,3S)-3-Hydroxy-2-methylbutanoyl-CoA <=> 2-Methylbut-2-enoyl-CoA. (2S,3S)-3-Hydroxy-2-methylbutanoyl-CoA <=> 2-Methylbut-2-enoyl-CoA + H2O (R04204, EC 4.2.1.17). Catalysed by enoyl-CoA hydratase: IHQ52_00480, IHQ52_06755, IHQ52_19820; 3-hydroxyacyl-CoA dehydrogenase / enoyl-CoA hydratase / 3-hydroxybutyryl-CoA epimerase: IHQ52_01820.
2-Methylbut-2-enoyl-CoA <=> (S)-2-Methylbutanoyl-CoA. (S)-2-Methylbutanoyl-CoA + Acceptor <=> 2-Methylbut-2-enoyl-CoA + Reduced acceptor (R03172, EC 1.3.8.5, 1.3.8.7). Catalysed by acyl-CoA dehydrogenase: IHQ52_04385, IHQ52_05135, IHQ52_05485, IHQ52_06745, IHQ52_09125, IHQ52_09650, IHQ52_11160, IHQ52_20760, IHQ52_22260; short-chain 2-methylacyl-CoA dehydrogenase: IHQ52_09705.
Phenylpropanoate <=> cis-3-(Carboxy-ethyl)-3,5-cyclo-hexadiene-1,2-diol. Phenylpropanoate + Oxygen + NADH + H+ <=> cis-3-(Carboxy-ethyl)-3,5-cyclo-hexadiene-1,2-diol + NAD+ (R06782, EC 1.14.12.19). Catalysed by 3-phenylpropionate/trans-cinnamate dioxygenase ferredoxin reductase component: IHQ52_07585, IHQ52_12890.
5-Hydroxyindoleacetaldehyde <=> 5-Hydroxyindoleacetate. 5-Hydroxyindoleacetaldehyde + NAD+ + H2O <=> 5-Hydroxyindoleacetate + H+ + NADH (R04903, EC 1.2.1.3). Catalysed by aldehyde dehydrogenase (NAD+): IHQ52_00385, IHQ52_00735, IHQ52_07100, IHQ52_07810, IHQ52_10780, IHQ52_14935, IHQ52_22340.
5-Hydroxykynurenamine <=> 4,6-Dihydroxyquinoline. 5-Hydroxykynurenamine + H2O + Oxygen <=> 4,6-Dihydroxyquinoline + Ammonia + Hydrogen peroxide + H2O (R04908, EC 1.4.3.4). Catalysed by monoamine oxidase: IHQ52_12630.
L-Selenocysteine <=> L-Selenocystathionine. O-Phosphorylhomoserine + L-Selenocysteine <=> L-Selenocystathionine + Orthophosphate (R04944, EC 2.5.1.48). Catalysed by cystathionine gamma-synthase: IHQ52_10860.
L-Selenocystathionine <=> Selenohomocysteine. L-Selenocystathionine + H2O <=> Selenohomocysteine + Ammonia + Pyruvate (R04941, EC 4.4.1.13). Catalysed by cysteine-S-conjugate beta-lyase: IHQ52_04555.
Selenohomocysteine <=> L-Selenomethionine. Selenohomocysteine + 5-Methyltetrahydropteroyltri-L-glutamate <=> L-Selenomethionine + Tetrahydropteroyltri-L-glutamate (R09365, EC 2.1.1.13). Catalysed by 5-methyltetrahydrofolate--homocysteine methyltransferase: metH.
L-Selenomethionine <=> Selenomethionyl-tRNA(Met). ATP + L-Selenomethionine + tRNA(Met) <=> AMP + Diphosphate + Selenomethionyl-tRNA(Met) (R04773, EC 6.1.1.10). Catalysed by methionyl-tRNA synthetase: metG (IHQ52_10160).
L-Selenocysteine <=> L-Selenocystathionine. O-Succinyl-L-homoserine + L-Selenocysteine <=> L-Selenocystathionine + Succinate (R04946, EC 2.5.1.48). Catalysed by cystathionine gamma-synthase: IHQ52_10860.
Guanosine 3'-phosphate <=> Guanosine. Guanosine 3'-phosphate + H2O <=> Guanosine + Orthophosphate (R02148, EC 3.1.3.6). Catalysed by 5'/3'-nucleotidase: IHQ52_00715.
trans-3-Chloroacrylic acid <=> trans-3-Chloroallyl aldehyde. trans-3-Chloroallyl aldehyde + H2O <=> trans-3-Chloroacrylic acid + 2 H+ (R05237, EC 1.2.1.3). Catalysed by aldehyde dehydrogenase (NAD+): IHQ52_00385, IHQ52_00735, IHQ52_07100, IHQ52_07810, IHQ52_10780, IHQ52_14935, IHQ52_22340.
trans-3-Chloroallyl aldehyde <=> trans-3-Chloro-2-propene-1-ol. trans-3-Chloro-2-propene-1-ol + NAD+ <=> trans-3-Chloroallyl aldehyde + NADH + H+ (R05233, EC 1.1.1.1). Catalysed by S-(hydroxymethyl)glutathione dehydrogenase / alcohol dehydrogenase: IHQ52_18875; acetaldehyde dehydrogenase / alcohol dehydrogenase: adhE; alcohol dehydrogenase, propanol-preferring: IHQ52_14565, IHQ52_21040.
trans-3-Chloro-2-propene-1-ol <=> trans-1,3-Dichloropropene. trans-1,3-Dichloropropene + H2O <=> trans-3-Chloro-2-propene-1-ol + Hydrochloric acid (R05367, EC 3.8.1.5). Catalysed by haloalkane dehalogenase: IHQ52_14595.
cis-3-Chloroacrylic acid <=> cis-3-Chloroallyl aldehyde. cis-3-Chloroallyl aldehyde + H2O <=> cis-3-Chloroacrylic acid + 2 H+ (R05238, EC 1.2.1.3). Catalysed by aldehyde dehydrogenase (NAD+): IHQ52_00385, IHQ52_00735, IHQ52_07100, IHQ52_07810, IHQ52_10780, IHQ52_14935, IHQ52_22340.
cis-3-Chloroallyl aldehyde <=> cis-3-Chloro-2-propene-1-ol. cis-3-Chloro-2-propene-1-ol + NAD+ <=> cis-3-Chloroallyl aldehyde + NADH + H+ (R05234, EC 1.1.1.1). Catalysed by S-(hydroxymethyl)glutathione dehydrogenase / alcohol dehydrogenase: IHQ52_18875; acetaldehyde dehydrogenase / alcohol dehydrogenase: adhE; alcohol dehydrogenase, propanol-preferring: IHQ52_14565, IHQ52_21040.
cis-3-Chloro-2-propene-1-ol <=> cis-1,3-Dichloropropene. cis-1,3-Dichloropropene + H2O <=> cis-3-Chloro-2-propene-1-ol + Hydrochloric acid (R05368, EC 3.8.1.5). Catalysed by haloalkane dehalogenase: IHQ52_14595.
Chloroacetic acid <=> Chloroacetaldehyde. Chloroacetaldehyde + NAD+ + H2O <=> Chloroacetic acid + NADH + H+ (R05286, EC 1.2.1.3). Catalysed by aldehyde dehydrogenase (NAD+): IHQ52_00385, IHQ52_00735, IHQ52_07100, IHQ52_07810, IHQ52_10780, IHQ52_14935, IHQ52_22340.
2-Chloroethanol <=> 1,2-Dichloroethane. 1,2-Dichloroethane + H2O <=> 2-Chloroethanol + Hydrochloric acid (R05284, EC 3.8.1.5). Catalysed by haloalkane dehalogenase: IHQ52_14595.
Chloroacetic acid <=> Glycolate. Chloroacetic acid + H2O <=> Glycolate + Hydrochloric acid (R05287, EC 3.8.1.2). Catalysed by 2-haloacid dehalogenase: IHQ52_02305.
Adipyl-CoA <=> 5-Carboxy-2-pentenoyl-CoA. Adipyl-CoA + FAD <=> 5-Carboxy-2-pentenoyl-CoA + FADH2 (R06943, EC 1.3.99.-). Catalysed by acyl-CoA dehydrogenase: IHQ52_10320.
cis-2-Chloro-4-carboxymethylenebut-2-en-1,4-olide <=> 2-Chloromaleylacetate. cis-2-Chloro-4-carboxymethylenebut-2-en-1,4-olide + H2O <=> 2-Chloromaleylacetate (R05511, EC 3.1.1.45). Catalysed by carboxymethylenebutenolidase: IHQ52_05370.
Biuret <=> Urea-1-carboxylate. Biuret + H2O <=> Urea-1-carboxylate + Ammonia (R05563, EC 3.5.1.84). Catalysed by biuret amidohydrolase: IHQ52_19015.
Cobalt-precorrin 3 <=> Cobalt-precorrin 4. Cobalt-precorrin 3 + S-Adenosyl-L-methionine <=> Cobalt-precorrin 4 + S-Adenosyl-L-homocysteine (R05809, EC 2.1.1.131). Catalysed by precorrin-2 C20-methyltransferase / precorrin-3B C17-methyltransferase: cobJ.
4'-Hydroxyacetophenone <=> 4-Hydroxyphenyl acetate. 4'-Hydroxyacetophenone + NADPH + H+ + Oxygen <=> 4-Hydroxyphenyl acetate + NADP+ + H2O (R06892, EC 1.14.13.84). Catalysed by 4-hydroxyacetophenone monooxygenase: IHQ52_16570.
2-Fluorobenzoate <=> 2-Fluorocyclohexadiene-cis,cis-1,2-diol-1-carboxylate. 2-Fluorobenzoate + NADH + H+ + Oxygen <=> 2-Fluorocyclohexadiene-cis,cis-1,2-diol-1-carboxylate + NAD+ (R08100, EC 1.14.12.10). Catalysed by benzoate/toluate 1,2-dioxygenase subunit alpha: benA; benzoate/toluate 1,2-dioxygenase subunit beta: benB; benzoate/toluate 1,2-dioxygenase reductase component: IHQ52_00445.
3-Fluorobenzoate <=> 5-Fluorocyclohexadiene-cis,cis-1,2-diol-1-carboxylate. 3-Fluorobenzoate + NADH + H+ + Oxygen <=> 5-Fluorocyclohexadiene-cis,cis-1,2-diol-1-carboxylate + NAD+ (R08109, EC 1.14.12.10). Catalysed by benzoate/toluate 1,2-dioxygenase subunit alpha: benA; benzoate/toluate 1,2-dioxygenase subunit beta: benB; benzoate/toluate 1,2-dioxygenase reductase component: IHQ52_00445.
4-Fluorocatechol <=> 3-Fluoro-cis,cis-muconate. 4-Fluorocatechol + Oxygen <=> 3-Fluoro-cis,cis-muconate (R08115, EC 1.13.11.1). Catalysed by catechol 1,2-dioxygenase: catA.
4-Fluoromuconolactone <=> 2-Maleylacetate. 4-Fluoromuconolactone + H2O <=> 2-Maleylacetate + Hydrofluoric acid (R08121, EC 3.1.1.45). Catalysed by carboxymethylenebutenolidase: IHQ52_05370.
4-Fluorobenzoate <=> 4-Fluorocyclohexadiene-cis,cis-1,2-diol-1-carboxylate. 4-Fluorobenzoate + NADH + H+ + Oxygen <=> 4-Fluorocyclohexadiene-cis,cis-1,2-diol-1-carboxylate + NAD+ (R08110, EC 1.14.12.10). Catalysed by benzoate/toluate 1,2-dioxygenase subunit alpha: benA; benzoate/toluate 1,2-dioxygenase subunit beta: benB; benzoate/toluate 1,2-dioxygenase reductase component: IHQ52_00445.
Linamarin <=> Acetone cyanohydrin. Linamarin + H2O <=> Acetone cyanohydrin + beta-D-Glucose (R10040, EC 3.2.1.21). Catalysed by beta-glucosidase: IHQ52_10010.
Propane <=> Propan-2-ol. Propane + NADH + H+ + Oxygen <=> Propan-2-ol + NAD+ + H2O (R10702, EC 1.14.13.227). Catalysed by propane 2-monooxygenase large subunit: IHQ52_21135; propane 2-monooxygenase small subunit: IHQ52_21145; propane monooxygenase reductase component: IHQ52_21140; propane monooxygenase coupling protein: IHQ52_21150.
Propan-2-ol <=> Acetone. Propan-2-ol + NAD+ <=> Acetone + NADH + H+ (R10703, EC 1.1.1.-). Catalysed by alcohol dehydrogenase: IHQ52_01540; alcohol dehydrogenase: IHQ52_03725; NAD+-dependent secondary alcohol dehydrogenase Adh1: IHQ52_21165.
(S)-2-Aminobutanoate <=> 2-Oxobutanoate. (S)-2-Aminobutanoate + 2-Oxoglutarate <=> 2-Oxobutanoate + L-Glutamate (R10991, EC 2.6.1.42). Catalysed by branched-chain amino acid aminotransferase: IHQ52_18640.
Triacylated phosphatidyl-myo-inositol tetramannoside <=> Triacylated phosphatidyl-myo-inositol pentamannoside. beta-D-Mannosylphosphodecaprenol + Triacylated phosphatidyl-myo-inositol tetramannoside <=> Decaprenol phosphate + Triacylated phosphatidyl-myo-inositol pentamannoside (R11997, EC 2.4.1.-). Catalysed by alpha-1,2-mannosyltransferase: IHQ52_18480.
Bilirubin <=> Biliverdin. Bilirubin + Oxidised coenzyme F420-(gamma-Glu)n <=> Biliverdin + Reduced coenzyme F420-(gamma-Glu)n (R12481, EC 1.3.98.-). Catalysed by F420H(2)-dependent biliverdin reductase: IHQ52_15460.
Daidzin <=> Daidzein. Daidzin + H2O <=> Daidzein + beta-D-Glucose (R13051, EC 3.2.1.21). Catalysed by beta-glucosidase: IHQ52_10010.
Acyl-[acyl-carrier protein] + Malonyl-[acyl-carrier protein] <=> 3-Oxoacyl-[acyl-carrier protein] + CO2 + Acyl-carrier protein (R02768, EC 2.3.1.179). Catalysed by 3-oxoacyl-[acyl-carrier-protein] synthase II: IHQ52_14700.
1,3,4,6-Tetrachloro-1,4-cyclohexadiene + H2O <=> 2,4,5-Trichloro-2,5-cyclohexadiene-1-ol + Hydrochloric acid (R05369, EC 3.8.1.5). Catalysed by haloalkane dehalogenase: IHQ52_14595.
2,4,5-Trichloro-2,5-cyclohexadiene-1-ol + H2O <=> 2,5-Dichloro-2,5-cyclohexadiene-1,4-diol + Hydrochloric acid (R05370, EC 3.8.1.5). Catalysed by haloalkane dehalogenase: IHQ52_14595.

[Other genes on the map]
IHQ52_04440: nuclear transport factor 2 family protein [K01822; EC 5.3.3.1]
IHQ52_22880: nuclear transport factor 2 family protein [K01822; EC 5.3.3.1]
IHQ52_12290: F0F1 ATP synthase subunit B/delta [K02109]
atpA (IHQ52_12295): F0F1 ATP synthase subunit alpha [K02111; EC 7.1.2.2, 7.2.2.1]
atpD (IHQ52_12305): F0F1 ATP synthase subunit beta [K02112; EC 7.1.2.2, 7.2.2.1]
IHQ52_12310: F0F1 ATP synthase subunit epsilon [K02114]
IHQ52_12300: F0F1 ATP synthase subunit gamma [K02115]
ctaD (IHQ52_19870): cytochrome c oxidase subunit I [K02274; EC 7.1.1.9]
IHQ52_18595: cytochrome c oxidase subunit II [K02275; EC 7.1.1.9]
IHQ52_18565: heme-copper oxidase subunit III [K02276; EC 7.1.1.9]
IHQ52_18400: penicillin-binding protein 2 [K03587; EC 3.4.16.4]
IHQ52_11815: NAD(P)/FAD-dependent oxidoreductase [K03885; EC 1.6.5.9]
IHQ52_13740: NAD(P)/FAD-dependent oxidoreductase [K03885; EC 1.6.5.9]
IHQ52_18315: FAD-dependent oxidoreductase [K03885; EC 1.6.5.9]
IHQ52_18570: cytochrome c [K03889; EC 7.1.1.8]
IHQ52_18575: ubiquinol-cytochrome c reductase iron-sulfur subunit [K03890; EC 7.1.1.8]
IHQ52_18580: cytochrome bc complex cytochrome b subunit [K03891; EC 7.1.1.8]
IHQ52_04030: penicillin-binding protein 2 [K05364]
IHQ52_11495: D-alanyl-D-alanine carboxypeptidase [K07258; EC 3.4.16.4]
dacB (IHQ52_23180): D-alanyl-D-alanine carboxypeptidase/D-alanyl-D-alanine-endopeptidase [K07259; EC 3.4.16.4, 3.4.21.-]
IHQ52_14775: M15 family metallopeptidase [K07260; EC 3.4.17.14]
IHQ52_03160: galactan 5-O-arabinofuranosyltransferase [K13686; EC 2.4.2.46]
IHQ52_03275: hypothetical protein [K13687; EC 2.4.2.-]
IHQ52_03585: acyl-CoA desaturase [K22769; EC 1.14.19.-]
IHQ52_10645: acyl-CoA desaturase [K22769; EC 1.14.19.-]
IHQ52_21315: acyl-CoA desaturase [K22769; EC 1.14.19.-]
IHQ52_21320: fatty acid desaturase [K22769; EC 1.14.19.-]
IHQ52_23270: fatty acid desaturase [K22769; EC 1.14.19.-]
IHQ52_03590: ferredoxin reductase [K22770]
IHQ52_10650: ferredoxin reductase [K22770]
IHQ52_21330: ferredoxin reductase [K22770]
IHQ52_23275: ferredoxin reductase [K22770]
IHQ52_18590: cytochrome c oxidase subunit 4 [K27109; EC 7.1.1.9]
IHQ52_11980: LCP family protein [K27775]

The pathway described above: Metabolic pathways - Gordonia amicalis
KEGG pathway gami01100

[Modules complete in this genome]
Valine/isoleucine biosynthesis, pyruvate => valine / 2-oxobutanoate => isoleucine (M00019)
Serine biosynthesis, glycerate-3P => serine (M00020)
GABA (gamma-Aminobutyrate) shunt (M00027)
Tetrahydrofolate biosynthesis, GTP => THF (M00126)
C10-C20 isoprenoid biosynthesis, bacteria (M00364)
C10-C20 isoprenoid biosynthesis, archaea (M00365)
Histidine biosynthesis, PRPP => histidine (M00026)
Ornithine biosynthesis, glutamate => ornithine (M00028)
Methionine degradation (M00035)
De novo purine biosynthesis, PRPP + glutamine => IMP (M00048)
Adenine ribonucleotide biosynthesis, IMP => ADP,ATP (M00049)
Guanine ribonucleotide biosynthesis, IMP => GDP,GTP (M00050)
Pyrimidine ribonucleotide biosynthesis, UMP => UDP/UTP,CDP/CTP (M00052)
Ectoine biosynthesis, aspartate => ectoine (M00033)
Deoxyribonucleotide biosynthesis, ADP/GDP/CDP/UDP => dATP/dGTP/dCTP/dUTP (M00053)
beta-Oxidation, acyl-CoA synthesis (M00086)
Succinate dehydrogenase, prokaryotes (M00149)
Citrate cycle, first carbon oxidation, oxaloacetate => 2-oxoglutarate (M00010)
Citrate cycle, second carbon oxidation, 2-oxoglutarate => oxaloacetate (M00011)
Glyoxylate cycle (M00012)
Glycolysis, core module involving three-carbon compounds (M00002)
Gluconeogenesis, oxaloacetate => fructose-6P (M00003)
Pentose phosphate pathway (Pentose phosphate cycle) (M00004)
PRPP biosynthesis, ribose-5P => PRPP (M00005)
Pentose phosphate pathway, oxidative phase, glucose-6P => ribulose-5P (M00006)
Glycolysis (Embden-Meyerhof pathway), glucose => pyruvate (M00001)
NAD biosynthesis, aspartate => quinolinate => NAD (M00115)
Pentose phosphate pathway, non-oxidative phase, fructose-6P => ribose-5P (M00007)
Citrate cycle (TCA cycle, Krebs cycle) (M00009)
Proline biosynthesis, glutamate => proline (M00015)
Lysine biosynthesis, succinyl-DAP pathway, aspartate => lysine (M00016)
Methionine biosynthesis, aspartate => homoserine => methionine (M00017)
Threonine biosynthesis, aspartate => homoserine => threonine (M00018)
Coenzyme A biosynthesis, pantothenate => CoA (M00120)
Cobalamin biosynthesis, cobyrinate a,c-diamide => cobalamin (M00122)
Biotin biosynthesis, pimeloyl-ACP/CoA => biotin (M00123)
C5 isoprenoid biosynthesis, non-mevalonate pathway (M00096)
Propanoyl-CoA metabolism, propanoyl-CoA => succinyl-CoA (M00741)
Assimilatory sulfate reduction, sulfate => H2S (M00176)
Cytochrome bc1 complex respiratory unit (M00151)
Cytochrome c oxidase, prokaryotes (M00155)
UDP-Glc biosynthesis, Glc => UDP-Glc (M00549)
Betaine biosynthesis, choline => betaine (M00555)
Glycine cleavage system (M00621)
Dissimilatory nitrate reduction, nitrate => ammonia (M00530)
Isoleucine biosynthesis, threonine => 2-oxobutanoate => isoleucine (M00570)
F-type ATPase, prokaryotes and chloroplasts (M00157)
Phosphate acetyltransferase-acetate kinase pathway, acetyl-CoA => acetate (M00579)
Leucine biosynthesis, 2-oxoisovalerate => 2-oxoisocaproate (M00432)
Fatty acid biosynthesis, initiation (M00082)
Fatty acid biosynthesis, elongation (M00083)
CAM (Crassulacean acid metabolism), dark (M00168)
Pyruvate oxidation, pyruvate => acetyl-CoA (M00307)
beta-Oxidation (M00087)
Phosphatidylethanolamine (PE) biosynthesis, PA => PS => PE (M00093)
Arginine biosynthesis, ornithine => arginine (M00844)
Siroheme biosynthesis, glutamyl-tRNA => siroheme (M00846)
dTDP-L-Rha biosynthesis, Glc-1P => dTDP-L-Rha (M00793)
Glycogen biosynthesis, glucose-1P => glycogen/starch (M00854)
Lipoic acid biosynthesis, plants and bacteria, octanoyl-ACP => dihydrolipoyl-E2/H (M00881)
Pyrimidine deoxyribonucleotide biosynthesis, UDP => dTTP (M00938)
Proline degradation, proline => glutamate (M00970)
Proline metabolism (M00972)
Guanine ribonucleotide degradation, GMP => Urate (M00959)
Heme biosynthesis, bacteria, glutamyl-tRNA => coproporphyrin III => heme (M00926)
UDP-GlcNAc biosynthesis, prokaryotes, Fru-6P => UDP-GlcNAc (M00909)
Adenine ribonucleotide degradation, AMP => Urate (M00958)
Pyridoxal phosphate biosynthesis, R5P + glyceraldehyde-3P + glutamine => pyridoxal-P (M00916)
Thiamine salvage pathway, HMP/HET => TMP (M00899)
UDP-MurNAc biosynthesis, Fru-6P => UDP-MurNAc (M00995)
Galactofuranan biosynthesis, decaprenyl phosphate + UDP-GlcNAc (+ dTDP-Rha/UDP-Galf) => GL-5 (M00888)
Mycolic acid biosynthesis, meromycolic acid + alpha-carboxyacyl-CoA + trehalose => TMM => TDM/mAGP/GMM (M00887)
UDP-Galf biosynthesis, UDP-Glc => UDP-Galf (M01004)
Meromycolic acid biosynthesis, initiation and elongation FAS II (KasA) (M00885)
GDP-Man biosynthesis, Fru-6P => GDP-Man (M01000)

[Related pathways]
Glycolysis / Gluconeogenesis; Citrate cycle (TCA cycle); Pentose phosphate pathway; Pentose and glucuronate interconversions; Fructose and mannose metabolism; Galactose metabolism; Ascorbate and aldarate metabolism; Fatty acid biosynthesis; Fatty acid degradation; Steroid biosynthesis; Secondary bile acid biosynthesis; Ubiquinone and other terpenoid-quinone biosynthesis; Oxidative phosphorylation; Arginine biosynthesis; Purine metabolism; Pyrimidine metabolism; Alanine, aspartate and glutamate metabolism; Glycine, serine and threonine metabolism; Monobactam biosynthesis; Cysteine and methionine metabolism; Valine, leucine and isoleucine degradation; Valine, leucine and isoleucine biosynthesis; Lysine biosynthesis; Lysine degradation; Penicillin and cephalosporin biosynthesis; Arginine and proline metabolism; Carbapenem biosynthesis; Histidine metabolism; Tyrosine metabolism; Phenylalanine metabolism; Chlorocyclohexane and chlorobenzene degradation; Benzoate degradation; Fluorobenzoate degradation; Tryptophan metabolism; Phenylalanine, tyrosine and tryptophan biosynthesis; Novobiocin biosynthesis; beta-Alanine metabolism; Taurine and hypotaurine metabolism; Selenocompound metabolism; Cyanoamino acid metabolism; D-Amino acid metabolism; Glutathione metabolism; Starch and sucrose metabolism; Other types of O-glycan biosynthesis; Mannose type O-glycan biosynthesis; Amino sugar and nucleotide sugar metabolism; Streptomycin biosynthesis; Polyketide sugar unit biosynthesis; Acarbose and validamycin biosynthesis; O-Antigen nucleotide sugar biosynthesis; O-Antigen repeat unit biosynthesis; Exopolysaccharide biosynthesis; Peptidoglycan biosynthesis; Teichoic acid biosynthesis; Glycerolipid metabolism; Inositol phosphate metabolism; Glycerophospholipid metabolism; alpha-Linolenic acid metabolism; Sphingolipid metabolism; Pyruvate metabolism; Dioxin degradation; Xylene degradation; Toluene degradation; Chloroalkane and chloroalkene degradation; Naphthalene degradation; Aminobenzoate degradation; Glyoxylate and dicarboxylate metabolism; Propanoate metabolism; Styrene degradation; Butanoate metabolism; C5-Branched dibasic acid metabolism; One carbon pool by folate; Methane metabolism; Carbon fixation by Calvin cycle; Other carbon fixation pathways; Thiamine metabolism; Riboflavin metabolism; Vitamin B6 metabolism; Nicotinate and nicotinamide metabolism; Pantothenate and CoA biosynthesis; Biotin metabolism; Lipoic acid metabolism; Folate biosynthesis; Atrazine degradation; Porphyrin metabolism; Terpenoid backbone biosynthesis; Limonene degradation; Carotenoid biosynthesis; Pinene, camphor and geraniol degradation; Nitrogen metabolism; Sulfur metabolism; Caprolactam degradation; Degradation of flavonoids; Steroid degradation; Biosynthesis of various plant secondary metabolites; Biosynthesis of unsaturated fatty acids; Biosynthesis of siderophore group nonribosomal peptides
